PWY-5386-1 in Serinicoccus marinus
Subsystem of Serinicoccus-marinus (paromita98/RECONSTRUCTION-OF-GENOME-SCALE-METABOLIC-MODEL), a genome-scale metabolic model of Serinicoccus marinus. It holds 4 reactions and 2 genes.

reaction | equation | compartment | EC | gene rule | PMID
(R)-S-Lactoylglutathione hydrolase | H2O + (R)-S-Lactoylglutathione → H+ + D-Lactate + GSH | cytosol | 3.1.2.6, 3.1.2.8 | - | -
(R)-S-Lactoylglutathione methylglyoxal-lyase (isomerizing) | (R)-S-Lactoylglutathione ⇌ 2-Oxopropanal + GSH | cytosol | 4.4.1.5 | - | -
(R)-Lactate:ferricytochrome-c 2-oxidoreductase | 2 Cytochrome c3+ + D-Lactate → 2 H+ + Pyruvate + 2 Cytochrome c2+ | cytosol | 1.1.2.4 | NZ_CP043808_1_2015062_2016441 or NZ_CP043808_1_250344_248992 | -
S-(2-Hydroxyacyl)glutathione hydrolase | H2O + S-(2-Hydroxyacyl)glutathione → GSH + 2-Hydroxy carboxylate | cytosol | 3.1.2.6, 3.1.2.8 | - | -

Genes: NZ_CP043808_1_2015062_2016441, NZ_CP043808_1_250344_248992